filtered-Reactions.tbl (DriesClose/Validation-PaRMMoSaHN): valproate beta-oxidation
Organism: an organism or community that the file does not name
43 reactions and 3 genes.

- CoA + 3-Oxoadipyl-CoA => Acetyl-CoA + Succinyl-CoA in the cytosol. Succinyl-CoA:acetyl-CoA C-acyltransferase (EC 2.3.1.9, 2.3.1.16), encoded by OCPOBL_18985.
- Acetyl-CoA + Propionyl-CoA <=> CoA + 2-Methylacetoacetyl-CoA in the cytosol. acetyl-CoA:propanoyl-CoA 2-C-acetyltransferase (EC 2.3.1.9, 2.3.1.16), encoded by OCPOBL_18985.
- Acetyl-CoA + Butyryl-CoA <=> CoA + 3-Oxohexanoyl-CoA in the cytosol. butanoyl-CoA:acetyl-CoA C-butanoyltransferase (EC 2.3.1.9, 2.3.1.16), encoded by OCPOBL_18985.
- NAD + (S)-Hydroxyhexanoyl-CoA <=> H+ + NADH + 3-Oxohexanoyl-CoA in the cytosol. (S)-Hydroxyhexanoyl-CoA:NAD+ oxidoreductase (EC 1.1.1.35), encoded by OCPOBL_18975.
- Acetyl-CoA + Octanoyl-CoA <=> CoA + 3-Oxodecanoyl-CoA in the cytosol. Octanoyl-CoA:acetyl-CoA C-acyltransferase (EC 2.3.1.9, 2.3.1.16), encoded by OCPOBL_18985.
- NAD + (S)-Hydroxydecanoyl-CoA <=> H+ + NADH + 3-Oxodecanoyl-CoA in the cytosol. (S)-Hydroxydecanoyl-CoA:NAD+ oxidoreductase (EC 1.1.1.35), encoded by OCPOBL_18975.
- Acetyl-CoA + Myristoyl-CoA <=> CoA + 3-Oxopalmitoyl-CoA in the cytosol. myristoyl-CoA:acetylCoA C-myristoyltransferase (EC 2.3.1.9, 2.3.1.16), encoded by OCPOBL_18985.
- NAD + (S)-3-Hydroxyhexadecanoyl-CoA <=> H+ + NADH + 3-Oxopalmitoyl-CoA in the cytosol. (S)-3-Hydroxyhexadecanoyl-CoA:NAD+ oxidoreductase (EC 1.1.1.35), encoded by OCPOBL_18975.
- Acetyl-CoA + Decanoyl-CoA <=> CoA + 3-Oxododecanoyl-CoA in the cytosol. Decanoyl-CoA:acetyl-CoA C-acyltransferase (EC 2.3.1.9, 2.3.1.16), encoded by OCPOBL_18985.
- NAD + (S)-3-Hydroxydodecanoyl-CoA <=> H+ + NADH + 3-Oxododecanoyl-CoA in the cytosol. (S)-3-Hydroxydodecanoyl-CoA:NAD+ oxidoreductase (EC 1.1.1.35), encoded by OCPOBL_18975.
- Acetyl-CoA + Hexanoyl-CoA <=> CoA + 3-Oxooctanoyl-CoA in the cytosol. Hexanoyl-CoA:acetyl-CoA C-acyltransferase (EC 2.3.1.9, 2.3.1.16), encoded by OCPOBL_18985.
- NAD + (S)-Hydroxyoctanoyl-CoA <=> H+ + NADH + 3-Oxooctanoyl-CoA in the cytosol. (S)-Hydroxyoctanoyl-CoA:NAD+ oxidoreductase (EC 1.1.1.35), encoded by OCPOBL_18975.
- CoA + Benzoyl acetyl-CoA <=> H+ + Acetyl-CoA + Benzoyl-CoA in the cytosol. rxn03796 (EC 2.3.1.9, 2.3.1.16), encoded by OCPOBL_18985.
- Acetyl-CoA + Acyl-CoA <=> CoA + 3-Oxoacyl-CoA in the cytosol. Acyl-CoA:acetyl-CoA C-acyltransferase (EC 2.3.1.9, 2.3.1.16), encoded by OCPOBL_18985.
- NAD + (S)-3-Hydroxyacyl-CoA <=> H+ + NADH + 3-Oxoacyl-CoA in the cytosol. (3S)-3-Hydroxyacyl-CoA:NAD+ oxidoreductase (EC 1.1.1.35), encoded by OCPOBL_18975.
- Acetyl-CoA + Lauroyl-CoA <=> CoA + 3-Oxotetradecanoyl-CoA in the cytosol. Lauroyl-CoA:acetyl-CoA C-acyltransferase (EC 2.3.1.9, 2.3.1.16), encoded by OCPOBL_18985.
- H+ + NADH + 3-Oxotetradecanoyl-CoA => NAD + (S)-3-Hydroxytetradecanoyl-CoA in the cytosol. (S)-3-Hydroxytetradecanoyl-CoA:NAD+ oxidoreductase (EC 1.1.1.35), encoded by OCPOBL_18975.
- Acetyl-CoA + OPC6-CoA <=> CoA + 3-Oxo-OPC8-CoA in the cytosol. rxn07681 (EC 2.3.1.9, 2.3.1.16), encoded by OCPOBL_18985.
- NAD + 3-Hydroxy-OPC8-CoA <=> H+ + NADH + 3-Oxo-OPC8-CoA in the cytosol. rxn07680 (EC 1.1.1.35), encoded by OCPOBL_18975.
- Acetyl-CoA + OPC4-CoA <=> CoA + 3-Oxo-OPC6-CoA in the cytosol. rxn07685 (EC 2.3.1.9, 2.3.1.16), encoded by OCPOBL_18985.
- NAD + 3-Hydroxy-OPC6-CoA <=> H+ + NADH + 3-Oxo-OPC6-CoA in the cytosol. rxn07684 (EC 1.1.1.35), encoded by OCPOBL_18975.
- Acetyl-CoA + (+)-7-Isojasmonic acid CoA <=> CoA + 3-Oxo-OPC4-CoA in the cytosol. rxn07689 (EC 2.3.1.9, 2.3.1.16), encoded by OCPOBL_18985.
- NAD + 3-Hydroxy-OPC4-CoA <=> H+ + NADH + 3-Oxo-OPC4-CoA in the cytosol. rxn07688 (EC 1.1.1.35), encoded by OCPOBL_18975.
- Acetyl-CoA + (4Z,7Z,10Z,13Z,16Z,19Z)-Docosahexaenoyl-CoA <=> CoA + (6Z,9Z,12Z,15Z,18Z,21Z)-3-Oxotetracosahexa-6,9,12,15,18,21-enoyl-CoA in the cytosol. rxn07727 (EC 2.3.1.9, 2.3.1.16), encoded by OCPOBL_18985.
- Acetyl-CoA + (4Z,7Z,10Z,13Z,16Z)-Docosapentaenoyl-CoA <=> CoA + (6Z,9Z,12Z,15Z,18Z)-3-Oxotetracosapenta-6,9,12,15,18-enoyl-CoA in the cytosol. rxn07743 (EC 2.3.1.9, 2.3.1.16), encoded by OCPOBL_18985.
- CoA + 7-Methyl-3-oxo-6-octenoyl-CoA <=> Acetyl-CoA + 5-Methylhex-4-enoyl-CoA in the cytosol. 7-methyl-3-oxo-6-octenoyl-CoA:acetyl-CoA C-acyltransferase (EC 2.3.1.9, 2.3.1.16), encoded by OCPOBL_18985.
- CoA + 5-Methyl-3-oxo-4-hexenoyl-CoA <=> H+ + Acetyl-CoA + Dimethylacryloyl-CoA in the cytosol. 3-methylcrotonyl-CoA:acetyl-CoA C-acyltransferase (EC 2.3.1.9, 2.3.1.16), encoded by OCPOBL_18985.
- Crotonyl-CoA + FADH2 => H+ + FAD + Butyryl-CoA in the cytosol. Butanoyl-CoA:oxygen 2-oxidoreductase (EC 1.3.8.1), encoded by OCPOBL_18970.
- NAD + (S)-3-Hydroxybutyryl-CoA <=> H+ + NADH + Acetoacetyl-CoA in the cytosol. (S)-3-Hydroxybutanoyl-CoA:NAD+ oxidoreductase (EC 1.1.1.35), encoded by OCPOBL_18975.
- O2 + 2 Isobutyryl-CoA => 2 H2O + 2 Methacrylyl-CoA in the cytosol. 2-Methylpropanoyl-CoA:oxygen 2,3-oxidoreductase (EC 1.3.8.1), encoded by OCPOBL_18970.
- H+ + FAD + Hexanoyl-CoA <=> FADH2 + (2E)-Hexenoyl-CoA in the cytosol. Hexanoyl-CoA:(acceptor) 2,3-oxidoreductase (EC 1.3.8.1), encoded by OCPOBL_18970.
- NAD + 3alpha,7alpha,24-Trihydroxy-5beta-cholestanoyl-CoA <=> H+ + NADH + 3alpha,7alpha-Dihydroxy-5beta-24-oxocholestanoyl-CoA in the cytosol. 3alpha,7alpha,24-trihydroxy-5beta-cholestanoyl-CoA:NAD+ oxidoreductase (EC 1.1.1.35), encoded by OCPOBL_18975.
- CoA + 3alpha,7alpha-Dihydroxy-5beta-24-oxocholestanoyl-CoA => Propionyl-CoA + Chenodeoxyglycocholoyl-CoA in the cytosol. acetyl-CoA C-acyltransferase, putative / 3-ketoacyl-CoA thiolase, putative (EC 2.3.1.9, 2.3.1.16), encoded by OCPOBL_18985.
- NAD + 3alpha,7alpha,12alpha,24-Tetrahydroxy-5beta-cholestanoyl-CoA <=> H+ + NADH + 3alpha,7alpha,12alpha-Trihydroxy-5beta-24-oxocholestanoyl-CoA in the cytosol. 3alpha,7alpha,12alpha,24-tetrahydroxy-5beta-cholestanoyl-CoA:NAD+ oxidoreductase (EC 1.1.1.35), encoded by OCPOBL_18975.
- NAD + (24R,25R)-3alpha,7alpha,12alpha,24-Tetrahydroxy-5beta-cholestan-26- oyl-CoA <=> H+ + NADH + 3alpha,7alpha,12alpha-Trihydroxy-5beta-24-oxocholestanoyl-CoA in the cytosol. 3alpha,7alpha,12alpha,24-tetrahydroxy-5beta-cholestanoyl-CoA:NAD+ oxidoreductase (EC 1.1.1.35), encoded by OCPOBL_18975.
- NAD + (Hydroxymethylphenyl)succinyl-CoA <=> H+ + NADH + Benzoylsuccinyl-CoA in the cytosol. (3S)-3-Hydroxyacyl-CoA:NAD+ oxidoreductase (EC 1.1.1.35), encoded by OCPOBL_18975.
- H+ + NADH + 3-Oxoadipyl-CoA => NAD + (3S)-3-Hydroxyadipyl-CoA in the cytosol. (S)-3-hydroxyacyl-CoA:NAD+ oxidoreductase (EC 1.1.1.35), encoded by OCPOBL_18975.
- NAD + 3-Hydroxy-5-methylhex-4-enoyl-CoA <=> H+ + NADH + 5-Methyl-3-oxo-4-hexenoyl-CoA in the cytosol. 3-hydroxy-5-methylhex-4-enoyl-CoA:NAD+ oxidoreductase (EC 1.1.1.35), encoded by OCPOBL_18975.
- NAD + (S)-3-Hydroxyoctadecanoyl-CoA => H+ + NADH + 3-Oxostearoyl-CoA in the cytosol. 3-hydroxyacyl-CoA dehydrogenase (3-oxooctadecanoyl-CoA) (EC 1.1.1.35), encoded by OCPOBL_18975.
- CoA + 3-Oxostearoyl-CoA => H+ + Acetyl-CoA + Palmitoyl-CoA in the cytosol. 3-ketoacyl-CoA thiolase (EC 2.3.1.9, 2.3.1.16), encoded by OCPOBL_18985.
- NAD + (2R)-3-hydroxy-2-methylpropanoate <=> H+ + NADH + (2S)-2-methyl-3-oxopropanoate in the cytosol. 3-Hydroxy-2-methylpropanoate:NAD+ oxidoreductase (EC 1.1.1.35), encoded by OCPOBL_18975.
- H+ + NADH + Tiglyl-CoA => NAD + 2-Methylbutyryl-CoA in the cytosol. 2-methyl-branched-chain-acyl-CoA:NAD+ 2-oxidoreductase (EC 1.3.8.5, 1.3.1.52), encoded by OCPOBL_18970.
- O2 + 2 2-Methylbutyryl-CoA => 2 H2O + 2 Tiglyl-CoA in the cytosol. (S)-2-methylbutanoyl-CoA:oxygen 2,3-oxidoreductase (EC 1.3.8.1), encoded by OCPOBL_18970.